Valine, leucine and isoleucine degradation in Rhodotorula toruloides NP11
Subsystem of Rhodosporidium toruloides-GEM_v1.3.0 (SysBioChalmers/MESBcourse), a genome-scale metabolic model of Rhodotorula toruloides NP11. It holds 50 reactions and 24 genes.

reaction | equation | compartment | EC | gene rule | PMID
2-oxo-4-methyl-3-carboxypentanoate decarboxylation | (2S)-2-isopropyl-3-oxosuccinate + H+ → 4-methyl-2-oxopentanoate + CO2 | cytoplasm | 2.6.1.42 | RHTO_05760 | -
leucine transaminase | 2-oxoglutarate + L-leucine ⇌ 4-methyl-2-oxopentanoate + L-glutamate | cytoplasm | 2.6.1.42 | RHTO_05760 | -
isoleucine transaminase | 2-oxoglutarate + L-isoleucine ⇌ (S)-3-methyl-2-oxopentanoate + L-glutamate | cytoplasm | 2.6.1.42 | RHTO_05760 | -
valine transaminase | 2-oxoglutarate + L-valine ⇌ 3-methyl-2-oxobutanoate + L-glutamate | cytoplasm | 2.6.1.42 | RHTO_05760 | -
2-oxo-4-methyl-3-carboxypentanoate decarboxylation | (2S)-2-isopropyl-3-oxosuccinate + H+ → 4-methyl-2-oxopentanoate + CO2 | mitochondrion | 2.6.1.42 | RHTO_08045 | -
leucine transaminase | 2-oxoglutarate + L-leucine ⇌ 4-methyl-2-oxopentanoate + L-glutamate | mitochondrion | 2.6.1.42 | RHTO_08045 | -
isoleucine transaminase | 2-oxoglutarate + L-isoleucine ⇌ (S)-3-methyl-2-oxopentanoate + L-glutamate | mitochondrion | 2.6.1.42 | RHTO_08045 | -
valine transaminase, mitochondiral | 2-oxoglutarate + L-valine ⇌ 3-methyl-2-oxobutanoate + L-glutamate | mitochondrion | 2.6.1.42 | RHTO_08045 | -
4-aminobutyrate transaminase | 2-oxoglutarate + gamma-aminobutyrate → L-glutamate + succinic semialdehyde | cytoplasm | 2.6.1.19 | RHTO_00202 | -
acetyl-CoA C-acyltransferase (palmitoyl-CoA) | 3-oxooctadecanoyl-CoA + CoA → acetyl-CoA + palmitoyl-CoA | peroxisome | 2.3.1.16 | RHTO_00300 or RHTO_02848 or RHTO_07118 | -
acetyl-CoA C-acyltransferase (tetracosanoyl-CoA) | 3-oxohexacosanoyl-CoA + CoA → acetyl-CoA + tetracosanoyl-CoA | peroxisome | 2.3.1.16 | RHTO_00300 or RHTO_02848 or RHTO_07118 | -
acetyl-CoA C-acyltransferase (myristoyl-CoA) | 3-oxopalmitoyl-CoA + CoA → acetyl-CoA + myristoyl-CoA | peroxisome | 2.3.1.16 | RHTO_00300 or RHTO_02848 or RHTO_07118 | -
acetyl-CoA C-acetyltransferase | 2 acetyl-CoA → acetoacetyl-CoA + CoA | cytoplasm | 2.3.1.9 | RHTO_02048 | -
hydroxymethylglutaryl CoA synthase | acetoacetyl-CoA + acetyl-CoA + H2O → 3-hydroxy-3-methylglutaryl-CoA + CoA + H+ | cytoplasm | 2.3.3.10 | RHTO_02305 | -
acetyl-CoA C-acyltransferase (lauroyl-CoA) | 3-oxotetradecanoyl-CoA + CoA → acetyl-CoA + lauroyl-CoA | peroxisome | 2.3.1.16 | RHTO_00300 or RHTO_02848 or RHTO_07118 | -
acetyl-CoA C-acyltransferase (octanoyl-CoA) | 3-oxodecanoyl-CoA + CoA → acetyl-CoA + octanoyl-CoA | peroxisome | 2.3.1.16 | RHTO_00300 or RHTO_02848 or RHTO_07118 | -
acetyl-CoA C-acyltransferase (decanoyl-CoA) | 3-oxolauroyl-CoA + CoA → acetyl-CoA + decanoyl-CoA | peroxisome | 2.3.1.16 | RHTO_00300 or RHTO_02848 or RHTO_07118 | -
aldehyde dehydrogenase (acetaldehyde, NADP) | acetaldehyde + H2O + NADP(+) → acetate + 2 H+ + NADPH | cytoplasm | 1.2.1.4 | RHTO_04310 or RHTO_04425 or RHTO_05838 | -
aldehyde dehydrogenase (acetylaldehyde, NAD) | acetaldehyde + H2O + NAD → acetate + 2 H+ + NADH | mitochondrion | 1.2.1.5 | RHTO_02062 or RHTO_04310 or RHTO_04425 or RHTO_05838 | -
aldehyde dehydrogenase (acetylaldehyde, NADP) | acetaldehyde + H2O + NADP(+) → acetate + 2 H+ + NADPH | mitochondrion | 1.2.1.5 | RHTO_02062 or RHTO_04310 or RHTO_04425 or RHTO_05838 | -
aldehyde dehydrogenase (indole-3-acetaldehyde, NAD) | H2O + indol-3-ylacetaldehyde + NAD → 2 H+ + indole-3-acetate + NADH | mitochondrion | 1.2.1.5 | RHTO_02062 or RHTO_04310 or RHTO_04425 or RHTO_05838 | -
aldehyde dehydrogenase (indole-3-acetaldehyde, NADP) | H2O + indol-3-ylacetaldehyde + NADP(+) → 2 H+ + indole-3-acetate + NADPH | cytoplasm | 1.2.1.4 | RHTO_04310 or RHTO_04425 or RHTO_05838 | -
aldehyde dehydrogenase (indole-3-acetaldehyde, NADP) | H2O + indol-3-ylacetaldehyde + NADP(+) → 2 H+ + indole-3-acetate + NADPH | mitochondrion | 1.2.1.5 | RHTO_02062 or RHTO_04310 or RHTO_04425 or RHTO_05838 | -
Aminobutyraldehyde dehydrogenase | 4-aminobutanal + H2O + NAD → gamma-aminobutyrate + 2 H+ + NADH | mitochondrion | 1.2.1.5 | RHTO_02062 or RHTO_04310 or RHTO_04425 or RHTO_05838 | -
glycine cleavage system | L-glycine + NAD + THF → 5,10-methylenetetrahydrofolate + ammonium + CO2 + NADH | mitochondrion | 1.4.4.2, 1.8.1.4, 2.1.2.10 | RHTO_02808 and RHTO_01709 and RHTO_07893 and RHTO_06925 | -
pyruvate dehydrogenase | CoA + NAD + pyruvate → acetyl-CoA + CO2 + NADH | mitochondrion | 1.2.4.1, 1.8.1.4, 2.3.1.12 | RHTO_07250 and RHTO_01852 and RHTO_07893 and RHTO_01754 and RHTO_03543 | -
acetyl-CoA C-acetyltransferase | 2 acetyl-CoA → acetoacetyl-CoA + CoA | mitochondrion | 2.3.1.9 | RHTO_02048 | -
hydroxymethylglutaryl CoA synthase | acetoacetyl-CoA + acetyl-CoA + H2O → 3-hydroxy-3-methylglutaryl-CoA + CoA + H+ | mitochondrion | 2.3.3.10 | RHTO_02305 | -
tetrahydrofolate aminomethyltransferase | 5,10-methenyl-THF + H2O → 5-formyltetrahydrofolic acid + H+ | mitochondrion | 1.4.4.2, 1.8.1.4, 2.1.2.10 | RHTO_02808 and RHTO_01709 and RHTO_07893 and RHTO_06925 | -
acetyl-CoA C-acyltransferase (acetyl-CoA) | CoA + acetoacetyl-CoA → 2 acetyl-CoA | peroxisome | 2.3.1.16 | RHTO_00300 or RHTO_02848 or RHTO_07118 | -
acetyl-CoA C-acyltransferase (butanoyl-CoA) | CoA + 3-oxohexanoyl-CoA → acetyl-CoA + butanoyl-CoA | peroxisome | 2.3.1.16 | RHTO_00300 or RHTO_02848 or RHTO_07118 | -
acetyl-CoA C-acyltransferase (hexanoyl-CoA) | CoA + 3-oxooctanoyl-CoA → acetyl-CoA + hexanoyl-CoA | peroxisome | 2.3.1.16 | RHTO_00300 or RHTO_02848 or RHTO_07118 | -
acetyl-CoA C-acyltransferase (stearoyl-CoA) | CoA + 3-oxoicosanoyl-CoA → acetyl-CoA + stearoyl-CoA | peroxisome | 2.3.1.16 | RHTO_00300 or RHTO_02848 or RHTO_07118 | -
acetyl-CoA C-acyltransferase (icosanoyl-CoA) | CoA + 3-oxodocosanoyl-CoA → acetyl-CoA + icosanoyl-CoA | peroxisome | 2.3.1.16 | RHTO_00300 or RHTO_02848 or RHTO_07118 | -
acetyl-CoA C-acyltransferase (docosanoyl-CoA) | CoA + 3-oxotetracosanoyl-CoA → acetyl-CoA + docosanoyl-CoA | peroxisome | 2.3.1.16 | RHTO_00300 or RHTO_02848 or RHTO_07118 | -
acetyl-CoA C-acyltransferase (cis-tetradec-7-enoyl-CoA) | CoA + 3-oxo-cis-hexadec-9-enoyl-CoA → acetyl-CoA + cis-tetradec-7-enoyl-CoA | peroxisome | 2.3.1.16 | RHTO_00300 or RHTO_02848 or RHTO_07118 | -
acetyl-CoA C-acyltransferase (cis-dodec-5-enoyl-CoA) | CoA + 3-oxo-cis-tetradec-7-enoyl-CoA → acetyl-CoA + cis-dodec-5-enoyl-CoA | peroxisome | 2.3.1.16 | RHTO_00300 or RHTO_02848 or RHTO_07118 | -
acetyl-CoA C-acyltransferase (cis-dec-3-enoyl-CoA) | CoA + 3-oxo-cis-dodec-5-enoyl-CoA → acetyl-CoA + cis-dec-3-enoyl-CoA | peroxisome | 2.3.1.16 | RHTO_00300 or RHTO_02848 or RHTO_07118 | -
acetyl-CoA C-acyltransferase (cis-hexadec-7-enoyl-CoA) | CoA + 3-oxo-cis-octadec-9-enoyl-CoA → acetyl-CoA + cis-hexadec-7-enoyl-CoA | peroxisome | 2.3.1.16 | RHTO_00300 or RHTO_02848 or RHTO_07118 | -
acetyl-CoA C-acyltransferase (cis-tetradec-5-enoyl-CoA) | CoA + 3-oxo-cis-hexadec-7-enoyl-CoA → acetyl-CoA + cis-tetradec-5-enoyl-CoA | peroxisome | 2.3.1.16 | RHTO_00300 or RHTO_02848 or RHTO_07118 | -
acetyl-CoA C-acyltransferase (cis-dodec-3-enoyl-CoA) | CoA + 3-oxo-cis-tetradec-5-enoyl-CoA → acetyl-CoA + cis-dodec-3-enoyl-CoA | peroxisome | 2.3.1.16 | RHTO_00300 or RHTO_02848 or RHTO_07118 | -
3-methylcrotonyl-CoA carboxylase | 3-methylcrotonyl-CoA + ATP + bicarbonate → 3-methylglutaconyl-CoA + ADP + phosphate | mitochondrion | 6.4.1.4 | RHTO_01732 | 1099, 051946
glycine-cleavage complex (lipoamide) | H+ + L-glycine + lipoamide → CO2 + S(8)-aminomethyldihydrolipoamide | mitochondrion | 1.4.4.2, 1.8.1.4, 2.1.2.10 | RHTO_02808 and RHTO_01709 and RHTO_07893 and RHTO_06925 | -
glycine-cleavage system (lipoamide) | S(8)-aminomethyldihydrolipoamide + THF → 5,10-methylenetetrahydrofolate + ammonium + dihydrolipoamide | mitochondrion | 1.4.4.2, 1.8.1.4, 2.1.2.10 | RHTO_02808 and RHTO_01709 and RHTO_07893 and RHTO_06925 | -
glycine-cleavage complex (lipoamide) | dihydrolipoamide + NAD → H+ + lipoamide + NADH | mitochondrion | 1.2.4.2, 1.4.4.2, 1.8.1.4, 2.1.2.10, 2.3.1.61 | (RHTO_02312 and RHTO_07893 and RHTO_04225) or (RHTO_02312 and RHTO_07893 and RHTO_07860) or (RHTO_02808 and RHTO_01709 and RHTO_07893 and RHTO_06925) or RHTO_07860 | -
oxoglutarate dehydrogenase (lipoamide) | 2-oxoglutarate + H+ + lipoamide → CO2 + S(8)-succinyldihydrolipoamide | mitochondrion | 1.2.4.2, 1.8.1.4, 2.3.1.61 | RHTO_02312 and RHTO_07893 and RHTO_07860 | -
oxoglutarate dehydrogenase (dihydrolipoamide S-succinyltransferase) | CoA + S(8)-succinyldihydrolipoamide → dihydrolipoamide + succinyl-CoA | mitochondrion | 1.2.4.2, 1.8.1.4, 2.3.1.61 | RHTO_02312 and RHTO_07893 and RHTO_07860 | -
glycine-cleavage complex (lipoylprotein) | H+ + L-glycine + lipoylprotein → CO2 + S(8)-aminomethyldihydrolipoylprotein | mitochondrion | 1.4.4.2, 1.8.1.4, 2.1.2.10 | RHTO_02808 and RHTO_01709 and RHTO_07893 and RHTO_06925 | -
glycine-cleavage complex (lipoylprotein) | S(8)-aminomethyldihydrolipoylprotein + THF → 5,10-methylenetetrahydrofolate + ammonium + dihydrolipoylprotein | mitochondrion | 1.4.4.2, 1.8.1.4, 2.1.2.10 | RHTO_02808 and RHTO_01709 and RHTO_07893 and RHTO_06925 | -
glycine-cleavage complex (lipoylprotein) | dihydrolipoylprotein + NAD → H+ + lipoylprotein + NADH | mitochondrion | 1.4.4.2, 1.8.1.4, 2.1.2.10 | RHTO_02808 and RHTO_01709 and RHTO_07893 and RHTO_06925 | -

Genes: RHTO_05760, RHTO_08045, RHTO_00202, RHTO_00300, RHTO_02848, RHTO_07118, RHTO_02048, RHTO_04310, RHTO_04425, RHTO_05838, RHTO_02062, RHTO_02808, RHTO_01709, RHTO_07893, RHTO_06925, RHTO_02312, RHTO_04225, RHTO_07860, RHTO_02305, RHTO_07250, RHTO_01852, RHTO_01754, RHTO_03543, RHTO_01732